One subsystem of Path2Models BMID000000142567, a genome-scale metabolic model of Candidatus Liberibacter asiaticus str. gxpsy: 6 reactions and 7 genes.
The model assigns no subsystems; reactions are grouped by the KEGG pathway of their KEGG reaction, so a group may be only a fragment of its pathway. Arrows are two-way because the pipeline did not curate directions.

1. R07765, EC 1.3.1.93
   H(+) + NADH(2-) + (2E)-Octadecenoyl-[acp] <=> Octadecanoyl-[acyl-carrier protein] + NAD(+)  (intracellular)
   Genes: WSI_01645 or WSI_05215

2. R07764, EC 4.2.1.134
   H2O + (2E)-Octadecenoyl-[acp] <=> 3-Hydroxyoctadecanoyl-[acp]  (intracellular)
   Genes: WSI_02120

3. R07763, EC 1.1.1.100
   H(+) + 3-Oxostearoyl-[acp] + NADPH <=> 3-Hydroxyoctadecanoyl-[acp] + NADP(+)  (intracellular)
   Genes: WSI_03280

4. R07759, EC 1.1.1.-, 1.1.1.211, 1.1.1.330
   H(+) + 3-oxooctadecanoyl-CoA(4-) + NADPH <=> 3-hydroxyoctadecanoyl-CoA(4-) + NADP(+)  (intracellular)
   Genes: WSI_03280

5. R07762, EC 2.3.1.179, 2.3.1.199, 2.3.1.41
   CO(2) + 3-Oxostearoyl-[acp] + holo-[acyl-carrier protein] <=> carboxyacetyl-[acyl-carrier protein] + palmitoyl-[acyl-carrier protein]  (intracellular)
   Genes: WSI_03290 or WSI_01640

6. Palmitoyl-CoA hydrolase, EC 3.1.2.2, 3.1.2.22
   H2O + palmitoyl-CoA <=> H(+) + palmitate + CoA  (intracellular)
   Genes: WSI_04305

Genes: WSI_01645, WSI_05215, WSI_02120, WSI_03290, WSI_01640, WSI_03280, WSI_04305

Subsystem: Biosynthesis of unsaturated fatty acids